A KEGG organism pathway
Organism: Klebsiella pneumoniae subsp. pneumoniae NTUH-K2044 (serotype K1) (Prokaryotes > Bacteria > Enterobacteria > Klebsiella) (part 1 of 11)
Projected from a reference pathway through KEGG orthologs, so not all of it need apply to this organism.

[Reaction sequence 1]
Step 1: Acetyl-[acyl-carrier protein] + Malonyl-[acyl-carrier protein] <=> Acetoacetyl-[acp]. Acetyl-[acyl-carrier protein] + Malonyl-[acyl-carrier protein] <=> Acetoacetyl-[acp] + CO2 + Acyl-carrier protein (R04355, EC 2.3.1.179, 2.3.1.41). Catalysed by 3-oxoacyl-[acyl-carrier-protein] synthase I: fabB (KP1_3963); 3-oxoacyl-[acyl-carrier-protein] synthase II: fabF (KP1_2084), KP1_2826.
Step 2: Acetoacetyl-[acp] <=> (3R)-3-Hydroxybutanoyl-[acyl-carrier protein]. (3R)-3-Hydroxybutanoyl-[acyl-carrier protein] + NADP+ <=> Acetoacetyl-[acp] + NADPH + H+ (R04533, EC 1.1.1.100). Catalysed by 3-oxoacyl-[acyl-carrier protein] reductase: fabG (KP1_1110), KP1_1567, fabG (KP1_2082), KP1_2746.
Step 3: (3R)-3-Hydroxybutanoyl-[acyl-carrier protein] <=> But-2-enoyl-[acyl-carrier protein]. (3R)-3-Hydroxybutanoyl-[acyl-carrier protein] <=> But-2-enoyl-[acyl-carrier protein] + H2O (R04428, EC 4.2.1.59). Catalysed by 3-hydroxyacyl-[acyl-carrier protein] dehydratase / trans-2-decenoyl-[acyl-carrier protein] isomerase: fabA (KP1_1955); 3-hydroxyacyl-[acyl-carrier-protein] dehydratase: fabZ (KP1_1036).
Step 4: But-2-enoyl-[acyl-carrier protein] <=> Butyryl-[acp]. Butyryl-[acp] + NAD+ <=> But-2-enoyl-[acyl-carrier protein] + NADH + H+ (R04429, EC 1.3.1.9). Catalysed by enoyl-[acyl-carrier protein] reductase I: fabI (KP1_2327). Alternatively: Butyryl-[acp] + NADP+ <=> But-2-enoyl-[acyl-carrier protein] + NADPH + H+ (R04430, EC 1.3.1.10). Catalysed by enoyl-[acyl-carrier protein] reductase I: fabI.
Step 5: Butyryl-[acp] + Malonyl-[acyl-carrier protein] <=> 3-Oxohexanoyl-[acp]. Butyryl-[acp] + Malonyl-[acyl-carrier protein] <=> 3-Oxohexanoyl-[acp] + CO2 + Acyl-carrier protein (R04952, EC 2.3.1.179, 2.3.1.41). Catalysed by 3-oxoacyl-[acyl-carrier-protein] synthase I: fabB; 3-oxoacyl-[acyl-carrier-protein] synthase II: fabF, KP1_2826.
Step 6: 3-Oxohexanoyl-[acp] <=> (3R)-3-Hydroxyhexanoyl-[acyl-carrier protein]. (3R)-3-Hydroxyhexanoyl-[acyl-carrier protein] + NADP+ <=> 3-Oxohexanoyl-[acp] + NADPH + H+ (R04953, EC 1.1.1.100). Catalysed by 3-oxoacyl-[acyl-carrier protein] reductase: fabG, KP1_1567, KP1_2746.
Step 7: (3R)-3-Hydroxyhexanoyl-[acyl-carrier protein] <=> trans-Hex-2-enoyl-[acp]. (3R)-3-Hydroxyhexanoyl-[acyl-carrier protein] <=> trans-Hex-2-enoyl-[acp] + H2O (R04954, EC 4.2.1.59). Catalysed by 3-hydroxyacyl-[acyl-carrier protein] dehydratase / trans-2-decenoyl-[acyl-carrier protein] isomerase: fabA; 3-hydroxyacyl-[acyl-carrier-protein] dehydratase: fabZ.
Step 8: trans-Hex-2-enoyl-[acp] <=> Hexanoyl-[acp]. Hexanoyl-[acp] + NAD+ <=> trans-Hex-2-enoyl-[acp] + NADH + H+ (R04955, EC 1.3.1.9). Catalysed by enoyl-[acyl-carrier protein] reductase I: fabI. Alternatively: Hexanoyl-[acp] + NADP+ <=> trans-Hex-2-enoyl-[acp] + NADPH + H+ (R04956, EC 1.3.1.10). Catalysed by enoyl-[acyl-carrier protein] reductase I: fabI.
Step 9: Hexanoyl-[acp] + Malonyl-[acyl-carrier protein] <=> 3-Oxooctanoyl-[acp]. Hexanoyl-[acp] + Malonyl-[acyl-carrier protein] <=> 3-Oxooctanoyl-[acp] + CO2 + Acyl-carrier protein (R04957, EC 2.3.1.179, 2.3.1.41). Catalysed by 3-oxoacyl-[acyl-carrier-protein] synthase I: fabB; 3-oxoacyl-[acyl-carrier-protein] synthase II: fabF, KP1_2826.
Step 10: 3-Oxooctanoyl-[acp] <=> (3R)-3-Hydroxyoctanoyl-[acyl-carrier protein]. (3R)-3-Hydroxyoctanoyl-[acyl-carrier protein] + NADP+ <=> 3-Oxooctanoyl-[acp] + NADPH + H+ (R04536, EC 1.1.1.100). Catalysed by 3-oxoacyl-[acyl-carrier protein] reductase: fabG, KP1_1567, KP1_2746.
Step 11: (3R)-3-Hydroxyoctanoyl-[acyl-carrier protein] <=> trans-Oct-2-enoyl-[acp]. (3R)-3-Hydroxyoctanoyl-[acyl-carrier protein] <=> trans-Oct-2-enoyl-[acp] + H2O (R04537, EC 4.2.1.59). Catalysed by 3-hydroxyacyl-[acyl-carrier protein] dehydratase / trans-2-decenoyl-[acyl-carrier protein] isomerase: fabA; 3-hydroxyacyl-[acyl-carrier-protein] dehydratase: fabZ.
Step 12: trans-Oct-2-enoyl-[acp] <=> Octanoyl-[acp]. Octanoyl-[acp] + NAD+ <=> trans-Oct-2-enoyl-[acp] + NADH + H+ (R04958, EC 1.3.1.9). Catalysed by enoyl-[acyl-carrier protein] reductase I: fabI. Alternatively: Octanoyl-[acp] + NADP+ <=> trans-Oct-2-enoyl-[acp] + NADPH + H+ (R04959, EC 1.3.1.10). Catalysed by enoyl-[acyl-carrier protein] reductase I: fabI.
Step 13: Octanoyl-[acp] + Malonyl-[acyl-carrier protein] <=> 3-Oxodecanoyl-[acp]. Octanoyl-[acp] + Malonyl-[acyl-carrier protein] <=> 3-Oxodecanoyl-[acp] + CO2 + Acyl-carrier protein (R04960, EC 2.3.1.179, 2.3.1.41). Catalysed by 3-oxoacyl-[acyl-carrier-protein] synthase I: fabB; 3-oxoacyl-[acyl-carrier-protein] synthase II: fabF, KP1_2826.
Step 14: 3-Oxodecanoyl-[acp] <=> (3R)-3-Hydroxydecanoyl-[acyl-carrier protein]. (3R)-3-Hydroxydecanoyl-[acyl-carrier protein] + NADP+ <=> 3-Oxodecanoyl-[acp] + NADPH (R04534, EC 1.1.1.100). Catalysed by 3-oxoacyl-[acyl-carrier protein] reductase: fabG, KP1_1567, KP1_2746.
Step 15: (3R)-3-Hydroxydecanoyl-[acyl-carrier protein] <=> trans-Dec-2-enoyl-[acp]. (3R)-3-Hydroxydecanoyl-[acyl-carrier protein] <=> trans-Dec-2-enoyl-[acp] + H2O (R04535, EC 4.2.1.59). Catalysed by 3-hydroxyacyl-[acyl-carrier protein] dehydratase / trans-2-decenoyl-[acyl-carrier protein] isomerase: fabA; 3-hydroxyacyl-[acyl-carrier-protein] dehydratase: fabZ.
Step 16: trans-Dec-2-enoyl-[acp] <=> Decanoyl-[acp]. Decanoyl-[acp] + NAD+ <=> trans-Dec-2-enoyl-[acp] + NADH + H+ (R04961, EC 1.3.1.9). Catalysed by enoyl-[acyl-carrier protein] reductase I: fabI. Alternatively: Decanoyl-[acp] + NADP+ <=> trans-Dec-2-enoyl-[acp] + NADPH + H+ (R04962, EC 1.3.1.10). Catalysed by enoyl-[acyl-carrier protein] reductase I: fabI.
Step 17: Decanoyl-[acp] + Malonyl-[acyl-carrier protein] <=> 3-Oxododecanoyl-[acp]. Decanoyl-[acp] + Malonyl-[acyl-carrier protein] <=> 3-Oxododecanoyl-[acp] + CO2 + Acyl-carrier protein (R04963, EC 2.3.1.179, 2.3.1.41). Catalysed by 3-oxoacyl-[acyl-carrier-protein] synthase I: fabB; 3-oxoacyl-[acyl-carrier-protein] synthase II: fabF, KP1_2826.
Step 18: 3-Oxododecanoyl-[acp] <=> (3R)-3-Hydroxydodecanoyl-[acyl-carrier protein]. (3R)-3-Hydroxydodecanoyl-[acyl-carrier protein] + NADP+ <=> 3-Oxododecanoyl-[acp] + NADPH + H+ (R04964, EC 1.1.1.100). Catalysed by 3-oxoacyl-[acyl-carrier protein] reductase: fabG, KP1_1567, KP1_2746.
Step 19: (3R)-3-Hydroxydodecanoyl-[acyl-carrier protein] <=> trans-Dodec-2-enoyl-[acp]. (3R)-3-Hydroxydodecanoyl-[acyl-carrier protein] <=> trans-Dodec-2-enoyl-[acp] + H2O (R04965, EC 4.2.1.59). Catalysed by 3-hydroxyacyl-[acyl-carrier protein] dehydratase / trans-2-decenoyl-[acyl-carrier protein] isomerase: fabA; 3-hydroxyacyl-[acyl-carrier-protein] dehydratase: fabZ.
Step 20: trans-Dodec-2-enoyl-[acp] <=> Dodecanoyl-[acyl-carrier protein]. Dodecanoyl-[acyl-carrier protein] + NAD+ <=> trans-Dodec-2-enoyl-[acp] + NADH + H+ (R04724, EC 1.3.1.9). Catalysed by enoyl-[acyl-carrier protein] reductase I: fabI. Alternatively: Dodecanoyl-[acyl-carrier protein] + NADP+ <=> trans-Dodec-2-enoyl-[acp] + NADPH + H+ (R04725, EC 1.3.1.10). Catalysed by enoyl-[acyl-carrier protein] reductase I: fabI.
Step 21: Dodecanoyl-[acyl-carrier protein] + Malonyl-[acyl-carrier protein] <=> 3-Oxotetradecanoyl-[acp]. Dodecanoyl-[acyl-carrier protein] + Malonyl-[acyl-carrier protein] <=> 3-Oxotetradecanoyl-[acp] + CO2 + Acyl-carrier protein (R04726, EC 2.3.1.179, 2.3.1.41). Catalysed by 3-oxoacyl-[acyl-carrier-protein] synthase I: fabB; 3-oxoacyl-[acyl-carrier-protein] synthase II: fabF, KP1_2826.
Step 22: 3-Oxotetradecanoyl-[acp] <=> (3R)-3-Hydroxytetradecanoyl-[acyl-carrier protein]. (3R)-3-Hydroxytetradecanoyl-[acyl-carrier protein] + NADP+ <=> 3-Oxotetradecanoyl-[acp] + NADPH + H+ (R04566, EC 1.1.1.100). Catalysed by 3-oxoacyl-[acyl-carrier protein] reductase: fabG, KP1_1567, KP1_2746.
Step 23: (3R)-3-Hydroxytetradecanoyl-[acyl-carrier protein] <=> trans-Tetradec-2-enoyl-[acp]. (3R)-3-Hydroxytetradecanoyl-[acyl-carrier protein] <=> trans-Tetradec-2-enoyl-[acp] + H2O (R04568, EC 4.2.1.59). Catalysed by 3-hydroxyacyl-[acyl-carrier protein] dehydratase / trans-2-decenoyl-[acyl-carrier protein] isomerase: fabA; 3-hydroxyacyl-[acyl-carrier-protein] dehydratase: fabZ.
Step 24: trans-Tetradec-2-enoyl-[acp] <=> Tetradecanoyl-[acp]. Tetradecanoyl-[acp] + NAD+ <=> trans-Tetradec-2-enoyl-[acp] + NADH + H+ (R04966, EC 1.3.1.9). Catalysed by enoyl-[acyl-carrier protein] reductase I: fabI. Alternatively: Tetradecanoyl-[acp] + NADP+ <=> trans-Tetradec-2-enoyl-[acp] + NADPH + H+ (R04967, EC 1.3.1.10). Catalysed by enoyl-[acyl-carrier protein] reductase I: fabI.
Step 25: Tetradecanoyl-[acp] + Malonyl-[acyl-carrier protein] <=> 3-Oxohexadecanoyl-[acp]. Tetradecanoyl-[acp] + Malonyl-[acyl-carrier protein] <=> 3-Oxohexadecanoyl-[acp] + CO2 + Acyl-carrier protein (R04968, EC 2.3.1.179, 2.3.1.41). Catalysed by 3-oxoacyl-[acyl-carrier-protein] synthase I: fabB; 3-oxoacyl-[acyl-carrier-protein] synthase II: fabF, KP1_2826.
Step 26: 3-Oxohexadecanoyl-[acp] <=> (3R)-3-Hydroxypalmitoyl-[acyl-carrier protein]. (3R)-3-Hydroxypalmitoyl-[acyl-carrier protein] + NADP+ <=> 3-Oxohexadecanoyl-[acp] + NADPH + H+ (R04543, EC 1.1.1.100). Catalysed by 3-oxoacyl-[acyl-carrier protein] reductase: fabG, KP1_1567, KP1_2746.
Step 27: (3R)-3-Hydroxypalmitoyl-[acyl-carrier protein] <=> trans-Hexadec-2-enoyl-[acp]. (3R)-3-Hydroxypalmitoyl-[acyl-carrier protein] <=> trans-Hexadec-2-enoyl-[acp] + H2O (R04544, EC 4.2.1.59). Catalysed by 3-hydroxyacyl-[acyl-carrier protein] dehydratase / trans-2-decenoyl-[acyl-carrier protein] isomerase: fabA; 3-hydroxyacyl-[acyl-carrier-protein] dehydratase: fabZ.
Step 28: trans-Hexadec-2-enoyl-[acp] <=> Hexadecanoyl-[acp]. Hexadecanoyl-[acp] + NAD+ <=> trans-Hexadec-2-enoyl-[acp] + NADH + H+ (R04969, EC 1.3.1.9). Catalysed by enoyl-[acyl-carrier protein] reductase I: fabI. Alternatively: Hexadecanoyl-[acp] + NADP+ <=> trans-Hexadec-2-enoyl-[acp] + NADPH + H+ (R04970, EC 1.3.1.10). Catalysed by enoyl-[acyl-carrier protein] reductase I: fabI.

[Reaction sequence 2 (genes listed for only part of it)]
Step 1: Palmitoyl-CoA <=> trans-Hexadec-2-enoyl-CoA. Palmitoyl-CoA + FAD <=> trans-Hexadec-2-enoyl-CoA + FADH2 (R01279, EC 1.3.99.-). Catalysed by acyl-CoA dehydrogenase: fadE (KP1_1078).
Step 2: trans-Hexadec-2-enoyl-CoA <=> (S)-3-Hydroxyhexadecanoyl-CoA. (S)-3-Hydroxyhexadecanoyl-CoA <=> trans-Hexadec-2-enoyl-CoA + H2O (R04738, EC 4.2.1.17). Catalysed by enoyl-CoA hydratase: paaF (KP1_2477); 3-hydroxyacyl-CoA dehydrogenase / enoyl-CoA hydratase / 3-hydroxybutyryl-CoA epimerase: yfcX (KP1_3973); 3-hydroxyacyl-CoA dehydrogenase / enoyl-CoA hydratase / 3-hydroxybutyryl-CoA epimerase / enoyl-CoA isomerase: fadB (KP1_0203).
Step 3: (S)-3-Hydroxyhexadecanoyl-CoA <=> 3-Oxopalmitoyl-CoA. (S)-3-Hydroxyhexadecanoyl-CoA + NAD+ <=> 3-Oxopalmitoyl-CoA + NADH + H+ (R04737, EC 1.1.1.35). Catalysed by 3-hydroxyacyl-CoA dehydrogenase / enoyl-CoA hydratase / 3-hydroxybutyryl-CoA epimerase: yfcX; 3-hydroxyacyl-CoA dehydrogenase / enoyl-CoA hydratase / 3-hydroxybutyryl-CoA epimerase / enoyl-CoA isomerase: fadB.
Step 4: 3-Oxopalmitoyl-CoA <=> Tetradecanoyl-CoA + Acetyl-CoA. Tetradecanoyl-CoA + Acetyl-CoA <=> CoA + 3-Oxopalmitoyl-CoA (R03991, EC 2.3.1.16). Catalysed by acetyl-CoA acyltransferase: fadA (KP1_0202), yfcY (KP1_3974).
Step 5: Tetradecanoyl-CoA <=> trans-Tetradec-2-enoyl-CoA. Tetradecanoyl-CoA + FAD <=> trans-Tetradec-2-enoyl-CoA + FADH2 (R03990, EC 1.3.99.-). Catalysed by acyl-CoA dehydrogenase: fadE.
Step 6: trans-Tetradec-2-enoyl-CoA <=> (S)-3-Hydroxytetradecanoyl-CoA. (S)-3-Hydroxytetradecanoyl-CoA <=> trans-Tetradec-2-enoyl-CoA + H2O (R04740, EC 4.2.1.17). Catalysed by enoyl-CoA hydratase: paaF; 3-hydroxyacyl-CoA dehydrogenase / enoyl-CoA hydratase / 3-hydroxybutyryl-CoA epimerase: yfcX; 3-hydroxyacyl-CoA dehydrogenase / enoyl-CoA hydratase / 3-hydroxybutyryl-CoA epimerase / enoyl-CoA isomerase: fadB.
Step 7: (S)-3-Hydroxytetradecanoyl-CoA <=> 3-Oxotetradecanoyl-CoA. (S)-3-Hydroxytetradecanoyl-CoA + NAD+ <=> 3-Oxotetradecanoyl-CoA + NADH (R04739, EC 1.1.1.35). Catalysed by 3-hydroxyacyl-CoA dehydrogenase / enoyl-CoA hydratase / 3-hydroxybutyryl-CoA epimerase: yfcX; 3-hydroxyacyl-CoA dehydrogenase / enoyl-CoA hydratase / 3-hydroxybutyryl-CoA epimerase / enoyl-CoA isomerase: fadB.
Step 8: 3-Oxotetradecanoyl-CoA <=> Lauroyl-CoA + Acetyl-CoA. Lauroyl-CoA + Acetyl-CoA <=> CoA + 3-Oxotetradecanoyl-CoA (R03858, EC 2.3.1.16). Catalysed by acetyl-CoA acyltransferase: fadA, yfcY.
Step 9: Lauroyl-CoA <=> 2-trans-Dodecenoyl-CoA. Lauroyl-CoA + FAD <=> 2-trans-Dodecenoyl-CoA + FADH2 (R03857, EC 1.3.99.-). Catalysed by acyl-CoA dehydrogenase: fadE.
Step 10: 2-trans-Dodecenoyl-CoA <=> (S)-3-Hydroxydodecanoyl-CoA. (S)-3-Hydroxydodecanoyl-CoA <=> 2-trans-Dodecenoyl-CoA + H2O (R04170, EC 4.2.1.17). Catalysed by enoyl-CoA hydratase: paaF; 3-hydroxyacyl-CoA dehydrogenase / enoyl-CoA hydratase / 3-hydroxybutyryl-CoA epimerase: yfcX; 3-hydroxyacyl-CoA dehydrogenase / enoyl-CoA hydratase / 3-hydroxybutyryl-CoA epimerase / enoyl-CoA isomerase: fadB.
Step 11: (S)-3-Hydroxydodecanoyl-CoA <=> 3-Oxododecanoyl-CoA. (S)-3-Hydroxydodecanoyl-CoA + NAD+ <=> 3-Oxododecanoyl-CoA + NADH + H+ (R04741, EC 1.1.1.35). Catalysed by 3-hydroxyacyl-CoA dehydrogenase / enoyl-CoA hydratase / 3-hydroxybutyryl-CoA epimerase: yfcX; 3-hydroxyacyl-CoA dehydrogenase / enoyl-CoA hydratase / 3-hydroxybutyryl-CoA epimerase / enoyl-CoA isomerase: fadB.
Step 12: 3-Oxododecanoyl-CoA <=> Decanoyl-CoA + Acetyl-CoA. Decanoyl-CoA + Acetyl-CoA <=> CoA + 3-Oxododecanoyl-CoA (R04742, EC 2.3.1.16). Catalysed by acetyl-CoA acyltransferase: fadA, yfcY.
Step 13: Decanoyl-CoA <=> trans-Dec-2-enoyl-CoA. Decanoyl-CoA + FAD <=> trans-Dec-2-enoyl-CoA + FADH2 (R04754, EC 1.3.99.-). Catalysed by acyl-CoA dehydrogenase: fadE.
Step 14: trans-Dec-2-enoyl-CoA <=> (S)-Hydroxydecanoyl-CoA. (S)-Hydroxydecanoyl-CoA <=> trans-Dec-2-enoyl-CoA + H2O (R04744, EC 4.2.1.17). Catalysed by enoyl-CoA hydratase: paaF; 3-hydroxyacyl-CoA dehydrogenase / enoyl-CoA hydratase / 3-hydroxybutyryl-CoA epimerase: yfcX; 3-hydroxyacyl-CoA dehydrogenase / enoyl-CoA hydratase / 3-hydroxybutyryl-CoA epimerase / enoyl-CoA isomerase: fadB.
Step 15: (S)-Hydroxydecanoyl-CoA <=> 3-Oxodecanoyl-CoA. Reaction R04743. No gene is listed for this step.
Step 16: 3-Oxodecanoyl-CoA <=> Octanoyl-CoA + Acetyl-CoA. Octanoyl-CoA + Acetyl-CoA <=> CoA + 3-Oxodecanoyl-CoA (R03778, EC 2.3.1.16). Catalysed by acetyl-CoA acyltransferase: fadA, yfcY.
Step 17: Octanoyl-CoA <=> trans-Oct-2-enoyl-CoA. Octanoyl-CoA + FAD <=> trans-Oct-2-enoyl-CoA + FADH2 (R03777, EC 1.3.99.-). Catalysed by acyl-CoA dehydrogenase: fadE.
Step 18: trans-Oct-2-enoyl-CoA <=> (S)-3-Hydroxyoctanoyl-CoA. (S)-3-Hydroxyoctanoyl-CoA <=> trans-Oct-2-enoyl-CoA + H2O (R04746, EC 4.2.1.17). Catalysed by enoyl-CoA hydratase: paaF; 3-hydroxyacyl-CoA dehydrogenase / enoyl-CoA hydratase / 3-hydroxybutyryl-CoA epimerase: yfcX; 3-hydroxyacyl-CoA dehydrogenase / enoyl-CoA hydratase / 3-hydroxybutyryl-CoA epimerase / enoyl-CoA isomerase: fadB.
Step 19: (S)-3-Hydroxyoctanoyl-CoA <=> 3-Oxooctanoyl-CoA. (S)-3-Hydroxyoctanoyl-CoA + NAD+ <=> 3-Oxooctanoyl-CoA + NADH + H+ (R04745, EC 1.1.1.35). Catalysed by 3-hydroxyacyl-CoA dehydrogenase / enoyl-CoA hydratase / 3-hydroxybutyryl-CoA epimerase: yfcX; 3-hydroxyacyl-CoA dehydrogenase / enoyl-CoA hydratase / 3-hydroxybutyryl-CoA epimerase / enoyl-CoA isomerase: fadB.
Step 20: 3-Oxooctanoyl-CoA <=> Hexanoyl-CoA + Acetyl-CoA. Hexanoyl-CoA + Acetyl-CoA <=> CoA + 3-Oxooctanoyl-CoA (R04747, EC 2.3.1.16). Catalysed by acetyl-CoA acyltransferase: fadA, yfcY.
Step 21: Hexanoyl-CoA <=> trans-Hex-2-enoyl-CoA. Hexanoyl-CoA + FAD <=> trans-Hex-2-enoyl-CoA + FADH2 (R04751, EC 1.3.99.-). Catalysed by acyl-CoA dehydrogenase: fadE.
Step 22: trans-Hex-2-enoyl-CoA <=> (S)-Hydroxyhexanoyl-CoA. (S)-Hydroxyhexanoyl-CoA <=> trans-Hex-2-enoyl-CoA + H2O (R04749, EC 4.2.1.17). Catalysed by enoyl-CoA hydratase: paaF; 3-hydroxyacyl-CoA dehydrogenase / enoyl-CoA hydratase / 3-hydroxybutyryl-CoA epimerase: yfcX; 3-hydroxyacyl-CoA dehydrogenase / enoyl-CoA hydratase / 3-hydroxybutyryl-CoA epimerase / enoyl-CoA isomerase: fadB.
Step 23: (S)-Hydroxyhexanoyl-CoA <=> 3-Oxohexanoyl-CoA. (S)-Hydroxyhexanoyl-CoA + NAD+ <=> 3-Oxohexanoyl-CoA + NADH + H+ (R04748, EC 1.1.1.35). Catalysed by 3-hydroxyacyl-CoA dehydrogenase / enoyl-CoA hydratase / 3-hydroxybutyryl-CoA epimerase: yfcX; 3-hydroxyacyl-CoA dehydrogenase / enoyl-CoA hydratase / 3-hydroxybutyryl-CoA epimerase / enoyl-CoA isomerase: fadB.
Step 24: 3-Oxohexanoyl-CoA <=> Butanoyl-CoA + Acetyl-CoA. Acetyl-CoA + Butanoyl-CoA <=> CoA + 3-Oxohexanoyl-CoA (R01177, EC 2.3.1.16, 2.3.1.9). Catalysed by acetyl-CoA C-acetyltransferase: KP1_2745, KP1_3131, yqeF (KP1_4545); acetyl-CoA acyltransferase: fadA, yfcY.
Step 25: Butanoyl-CoA <=> Crotonoyl-CoA. Butanoyl-CoA + FAD <=> FADH2 + Crotonoyl-CoA (R01175, EC 1.3.99.-). Catalysed by acyl-CoA dehydrogenase: fadE.
Step 26: Crotonoyl-CoA <=> (S)-3-Hydroxybutanoyl-CoA. (S)-3-Hydroxybutanoyl-CoA <=> Crotonoyl-CoA + H2O (R03026, EC 4.2.1.17). Catalysed by enoyl-CoA hydratase: paaF; 3-hydroxyacyl-CoA dehydrogenase / enoyl-CoA hydratase / 3-hydroxybutyryl-CoA epimerase: yfcX; 3-hydroxyacyl-CoA dehydrogenase / enoyl-CoA hydratase / 3-hydroxybutyryl-CoA epimerase / enoyl-CoA isomerase: fadB.
Step 27: (S)-3-Hydroxybutanoyl-CoA <=> Acetoacetyl-CoA. (S)-3-Hydroxybutanoyl-CoA + NAD+ <=> Acetoacetyl-CoA + NADH + H+ (R01975, EC 1.1.1.35). Catalysed by 3-hydroxyacyl-CoA dehydrogenase / enoyl-CoA hydratase / 3-hydroxybutyryl-CoA epimerase: yfcX; 3-hydroxyacyl-CoA dehydrogenase / enoyl-CoA hydratase / 3-hydroxybutyryl-CoA epimerase / enoyl-CoA isomerase: fadB.
Step 28: Acetoacetyl-CoA <=> Acetyl-CoA. 2 Acetyl-CoA <=> CoA + Acetoacetyl-CoA (R00238, EC 2.3.1.16, 2.3.1.9). Catalysed by acetyl-CoA C-acetyltransferase: KP1_2745, KP1_3131, yqeF; acetyl-CoA acyltransferase: fadA, yfcY.

[Reaction sequence 3 (genes listed for only part of it)]
Step 1: GTP <=> Formamidopyrimidine nucleoside triphosphate. GTP + H2O <=> Formamidopyrimidine nucleoside triphosphate (R00428, EC 3.5.4.16). Catalysed by GTP cyclohydrolase IA: folE (KP1_3818); GTP cyclohydrolase IB: KP1_p091.
Step 2: Formamidopyrimidine nucleoside triphosphate <=> 2,5-Diaminopyrimidine nucleoside triphosphate. Formamidopyrimidine nucleoside triphosphate + H2O <=> 2,5-Diaminopyrimidine nucleoside triphosphate + Formate (R05046, EC 3.5.4.16). Catalysed by GTP cyclohydrolase IA: folE; GTP cyclohydrolase IB: KP1_p091.
Step 3: 2,5-Diaminopyrimidine nucleoside triphosphate <=> 2,5-Diamino-6-(5'-triphosphoryl-3',4'-trihydroxy-2'-oxopentyl)-amino-4-oxopyrimidine (R05048, EC 3.5.4.16). Catalysed by GTP cyclohydrolase IA: folE; GTP cyclohydrolase IB: KP1_p091.
Step 4: 2,5-Diamino-6-(5'-triphosphoryl-3',4'-trihydroxy-2'-oxopentyl)-amino-4-oxopyrimidine <=> 7,8-Dihydroneopterin 3'-triphosphate. 7,8-Dihydroneopterin 3'-triphosphate + H2O <=> 2,5-Diamino-6-(5'-triphosphoryl-3',4'-trihydroxy-2'-oxopentyl)-amino-4-oxopyrimidine (R04639, EC 3.5.4.16). Catalysed by GTP cyclohydrolase IA: folE; GTP cyclohydrolase IB: KP1_p091.
Step 5: 7,8-Dihydroneopterin 3'-triphosphate <=> Dihydroneopterin phosphate. 7,8-Dihydroneopterin 3'-triphosphate + H2O <=> Dihydroneopterin phosphate + Diphosphate (R04638, EC 3.6.1.67). Catalysed by dihydroneopterin triphosphate diphosphatase: ntpA (KP1_3509).
Step 6: Dihydroneopterin phosphate <=> 7,8-Dihydroneopterin. Reaction R04621. No gene is listed for this step.
- Alternative to steps 5-6: 7,8-Dihydroneopterin 3'-triphosphate <=> 7,8-Dihydroneopterin. 7,8-Dihydroneopterin 3'-triphosphate + 3 H2O <=> 7,8-Dihydroneopterin + 3 Orthophosphate (R04620, EC 3.1.3.1). Catalysed by alkaline phosphatase: phoA (KP1_1186).
Step 7: 7,8-Dihydroneopterin <=> 6-(Hydroxymethyl)-7,8-dihydropterin. 7,8-Dihydroneopterin <=> Glycolaldehyde + 6-(Hydroxymethyl)-7,8-dihydropterin (R03504, EC 4.1.2.25). Catalysed by 7,8-dihydroneopterin aldolase/epimerase/oxygenase: ygiG (KP1_4749).
Step 8: 6-(Hydroxymethyl)-7,8-dihydropterin <=> 6-Hydroxymethyl-7,8-dihydropterin diphosphate. ATP + 6-(Hydroxymethyl)-7,8-dihydropterin <=> AMP + 6-Hydroxymethyl-7,8-dihydropterin diphosphate (R03503, EC 2.7.6.3). Catalysed by 2-amino-4-hydroxy-6-hydroxymethyldihydropteridine diphosphokinase: folK (KP1_0969).
Step 9: From the product of step 7: 6-(Hydroxymethyl)-7,8-dihydropterin <=> Dihydropteroate. 6-(Hydroxymethyl)-7,8-dihydropterin + 4-Aminobenzoate <=> Dihydropteroate + H2O (R03066, EC 2.5.1.15). Catalysed by dihydropteroate synthase: folP (KP1_4896).
Step 10: From the product of step 8: 6-Hydroxymethyl-7,8-dihydropterin diphosphate <=> Dihydropteroate. 6-Hydroxymethyl-7,8-dihydropterin diphosphate + 4-Aminobenzoate <=> Diphosphate + Dihydropteroate (R03067, EC 2.5.1.15). Catalysed by dihydropteroate synthase: folP.
Step 11: Dihydropteroate <=> Dihydrofolate. ATP + Dihydropteroate + L-Glutamate <=> ADP + Orthophosphate + Dihydrofolate (R02237, EC 6.3.2.12, 6.3.2.17). Catalysed by dihydrofolate synthase / folylpolyglutamate synthase: folC (KP1_3953).
Step 12: Dihydrofolate <=> Tetrahydrofolate. Tetrahydrofolate + NAD+ <=> Dihydrofolate + NADH + H+ (R00936, EC 1.5.1.3). Catalysed by dihydrofolate reductase: folA (KP1_0858); dihydromonapterin reductase / dihydrofolate reductase: ydgB (KP1_2533). Alternatively: Tetrahydrofolate + NADP+ <=> Dihydrofolate + NADPH + H+ (R00939, EC 1.5.1.3). Catalysed by dihydrofolate reductase: folA; dihydromonapterin reductase / dihydrofolate reductase: ydgB.

[Reaction sequence 4]
Step 1: Acetyl-CoA + Oxaloacetate <=> Citrate. Citrate + CoA <=> Acetyl-CoA + H2O + Oxaloacetate (R00351, EC 2.3.3.1). Catalysed by citrate synthase: KP1_1398, gltA (KP1_1682).
Step 2: Citrate <=> Isocitrate. Citrate <=> cis-Aconitate + H2O (R01325, EC 4.2.1.3). Catalysed by aconitate hydratase: acnA (KP1_2315); aconitate hydratase 2 / 2-methylisocitrate dehydratase: acnB (KP1_0949). Then: Isocitrate <=> cis-Aconitate + H2O (R01900, EC 4.2.1.3). Catalysed by aconitate hydratase: acnA; aconitate hydratase 2 / 2-methylisocitrate dehydratase: acnB. Alternatively: Citrate <=> Isocitrate (R01324, EC 4.2.1.3). Catalysed by aconitate hydratase: acnA; aconitate hydratase 2 / 2-methylisocitrate dehydratase: acnB.
Step 3: Isocitrate <=> 2-Oxoglutarate. Isocitrate + NADP+ <=> Oxalosuccinate + NADPH + H+ (R01899, EC 1.1.1.42). Catalysed by isocitrate dehydrogenase: icdA (KP1_2146). Then: Oxalosuccinate <=> 2-Oxoglutarate + CO2 (R00268, EC 1.1.1.42). Catalysed by isocitrate dehydrogenase: icdA. Alternatively: Isocitrate + NADP+ <=> 2-Oxoglutarate + CO2 + NADPH + H+ (R00267, EC 1.1.1.42). Catalysed by isocitrate dehydrogenase: icdA.
Step 4: 2-Oxoglutarate + Enzyme N6-(lipoyl)lysine => [Dihydrolipoyllysine-residue succinyltransferase] S-succinyldihydrolipoyllysine. 2-Oxoglutarate + Thiamin diphosphate <=> 3-Carboxy-1-hydroxypropyl-ThPP + CO2 (R00621, EC 1.2.4.2). Catalysed by 2-oxoglutarate dehydrogenase E1 component: sucA (KP1_1687). Then: 3-Carboxy-1-hydroxypropyl-ThPP + Enzyme N6-(lipoyl)lysine <=> [Dihydrolipoyllysine-residue succinyltransferase] S-succinyldihydrolipoyllysine + Thiamin diphosphate (R03316, EC 1.2.4.2). Catalysed by 2-oxoglutarate dehydrogenase E1 component: sucA. Alternatively: 2-Oxoglutarate + Enzyme N6-(lipoyl)lysine <=> [Dihydrolipoyllysine-residue succinyltransferase] S-succinyldihydrolipoyllysine + CO2 (R01700, EC 1.2.4.2). Catalysed by 2-oxoglutarate dehydrogenase E1 component: sucA.
Step 5: [Dihydrolipoyllysine-residue succinyltransferase] S-succinyldihydrolipoyllysine => Succinyl-CoA + Enzyme N6-(dihydrolipoyl)lysine. Succinyl-CoA + Enzyme N6-(dihydrolipoyl)lysine <=> CoA + [Dihydrolipoyllysine-residue succinyltransferase] S-succinyldihydrolipoyllysine (R02570, EC 2.3.1.61). Catalysed by 2-oxoglutarate dehydrogenase E2 component (dihydrolipoamide succinyltransferase): sucB (KP1_1688).
Step 6: Enzyme N6-(dihydrolipoyl)lysine <=> Enzyme N6-(lipoyl)lysine. Enzyme N6-(dihydrolipoyl)lysine + NAD+ <=> Enzyme N6-(lipoyl)lysine + NADH + H+ (R07618, EC 1.8.1.4). Catalysed by dihydrolipoyl dehydrogenase: lpdA (KP1_0944), acoD (KP1_1116).
Step 7: Succinyl-CoA <=> Succinate. ATP + Succinate + CoA <=> ADP + Orthophosphate + Succinyl-CoA (R00405, EC 6.2.1.5). Catalysed by succinyl-CoA synthetase alpha subunit: sucD (KP1_1690); succinyl-CoA synthetase beta subunit: sucC (KP1_1689).
Step 8: Succinate <=> Fumarate. Quinone + Succinate <=> Hydroquinone + Fumarate (R02164, EC 1.3.5.1). Catalysed by succinate dehydrogenase flavoprotein subunit: sdhA (KP1_1685); succinate dehydrogenase iron-sulfur subunit: sdhB (KP1_1686); succinate dehydrogenase cytochrome b subunit: sdhC (KP1_1683); succinate dehydrogenase membrane anchor subunit: sdhD (KP1_1684); succinate dehydrogenase flavoprotein subunit: frdA (KP1_0425); succinate dehydrogenase iron-sulfur subunit: frdB (KP1_0424); succinate dehydrogenase subunit C: frdC (KP1_0423); succinate dehydrogenase subunit D: frdD (KP1_0422).
Step 9: Fumarate <=> (S)-Malate. (S)-Malate <=> Fumarate + H2O (R01082, EC 4.2.1.2). Catalysed by fumarate hydratase D: KP1_3227; fumarate hydratase, class I: fumA (KP1_2525), fumB (KP1_2562); fumarate hydratase, class II: fumC (KP1_2526).
Step 10: (S)-Malate <=> Oxaloacetate. (S)-Malate + NAD+ <=> Oxaloacetate + NADH + H+ (R00342, EC 1.1.1.37). Catalysed by malate dehydrogenase: mdh (KP1_4960). Alternatively: (S)-Malate + Quinone <=> Oxaloacetate + Hydroquinone (R00361, EC 1.1.5.4). Catalysed by malate dehydrogenase (quinone): KP1_2571, mqo (KP1_3861).

[Reaction sequence 5]
Step 1: 5-Phospho-alpha-D-ribose 1-diphosphate + L-Glutamine <=> 5-Phosphoribosylamine. 5-Phosphoribosylamine + Diphosphate + L-Glutamate <=> L-Glutamine + 5-Phospho-alpha-D-ribose 1-diphosphate + H2O (R01072, EC 2.4.2.14). Catalysed by amidophosphoribosyltransferase: purF (KP1_3950).
Step 2: 5-Phosphoribosylamine <=> 5'-Phosphoribosylglycinamide. ATP + 5-Phosphoribosylamine + Glycine <=> ADP + Orthophosphate + 5'-Phosphoribosylglycinamide (R04144, EC 6.3.4.13). Catalysed by phosphoribosylamine---glycine ligase: purD (KP1_0247).
Step 3: 5'-Phosphoribosylglycinamide <=> 5'-Phosphoribosyl-N-formylglycinamide. 10-Formyltetrahydrofolate + 5'-Phosphoribosylglycinamide <=> Tetrahydrofolate + 5'-Phosphoribosyl-N-formylglycinamide (R04325, EC 2.1.2.2). Catalysed by phosphoribosylglycinamide formyltransferase 1: purN (KP1_4077). Alternatively: Formate + ATP + 5'-Phosphoribosylglycinamide <=> ADP + Orthophosphate + 5'-Phosphoribosyl-N-formylglycinamide (R06974, EC 6.3.1.21). Catalysed by phosphoribosylglycinamide formyltransferase 2: purT (KP1_3491).
Step 4: 5'-Phosphoribosyl-N-formylglycinamide <=> 2-(Formamido)-N1-(5'-phosphoribosyl)acetamidine. ATP + 5'-Phosphoribosyl-N-formylglycinamide + L-Glutamine + H2O <=> ADP + Orthophosphate + 2-(Formamido)-N1-(5'-phosphoribosyl)acetamidine + L-Glutamate (R04463, EC 6.3.5.3). Catalysed by phosphoribosylformylglycinamidine synthase: purL (KP1_4136).
Step 5: 2-(Formamido)-N1-(5'-phosphoribosyl)acetamidine <=> Aminoimidazole ribotide. ATP + 2-(Formamido)-N1-(5'-phosphoribosyl)acetamidine <=> ADP + Orthophosphate + Aminoimidazole ribotide (R04208, EC 6.3.3.1). Catalysed by phosphoribosylformylglycinamidine cyclo-ligase: purM (KP1_4076).
Step 6: Aminoimidazole ribotide <=> 5-Carboxyamino-1-(5-phospho-D-ribosyl)imidazole. ATP + Aminoimidazole ribotide + HCO3- <=> ADP + Orthophosphate + 5-Carboxyamino-1-(5-phospho-D-ribosyl)imidazole (R07404, EC 6.3.4.18). Catalysed by 5-(carboxyamino)imidazole ribonucleotide synthase: purK (KP1_1379).
Step 7: 5-Carboxyamino-1-(5-phospho-D-ribosyl)imidazole <=> 1-(5-Phospho-D-ribosyl)-5-amino-4-imidazolecarboxylate (R07405, EC 5.4.99.18). Catalysed by 5-(carboxyamino)imidazole ribonucleotide mutase: purE (KP1_1380).
Step 8: 1-(5-Phospho-D-ribosyl)-5-amino-4-imidazolecarboxylate <=> 1-(5'-Phosphoribosyl)-5-amino-4-(N-succinocarboxamide)-imidazole. ATP + 1-(5-Phospho-D-ribosyl)-5-amino-4-imidazolecarboxylate + L-Aspartate <=> ADP + Orthophosphate + 1-(5'-Phosphoribosyl)-5-amino-4-(N-succinocarboxamide)-imidazole (R04591, EC 6.3.2.6). Catalysed by phosphoribosylaminoimidazole-succinocarboxamide synthase: purC (KP1_4061).
Step 9: 1-(5'-Phosphoribosyl)-5-amino-4-(N-succinocarboxamide)-imidazole <=> 1-(5'-Phosphoribosyl)-5-amino-4-imidazolecarboxamide. 1-(5'-Phosphoribosyl)-5-amino-4-(N-succinocarboxamide)-imidazole <=> Fumarate + 1-(5'-Phosphoribosyl)-5-amino-4-imidazolecarboxamide (R04559, EC 4.3.2.2). Catalysed by adenylosuccinate lyase: purB (KP1_2140).

Name of this pathway: Metabolic pathways - Klebsiella pneumoniae subsp. pneumoniae NTUH-K2044 (serotype K1)
KEGG pathway kpu01100
Class: Pathway map
